Path2Models BMID000000142724: Taurine and hypotaurine metabolism
Organism: Riemerella anatipestifer (strain ATCC 11845 / DSM 15868 / JCM 9532 / NCTC 11014)
3 reactions and 6 genes.
The model assigns no subsystems; reactions are grouped by the KEGG pathway of their KEGG reaction, so a group may be only a fragment of its pathway. Arrows are two-way because the pipeline did not curate directions.

1. L-Alanine:NAD+ oxidoreductase (deaminating) (MNXR621_i), EC 1.4.1.1
   H2O + L-alanine zwitterion + NAD(+) <-> H(+) + NADH(2-) + NH4(+) + pyruvate  (intracellular)
   Genes: RA0C_0078

2. L-glutamate:NAD+ oxidoreductase (deaminating) (MNXR32818_i), EC 1.4.1.2, 1.4.1.3, 1.4.1.4
   H2O + NAD(+) + L-glutamate <-> H(+) + NADH(2-) + NH4(+) + 2-oxoglutarate  (intracellular)
   Genes: RA0C_1072 or RA0C_0315 or RA0C_0918 or RA0C_1393

3. (5-L-glutamyl)-peptide:taurine 5-glutamyltransferase (MNXR59275_i), EC 2.3.2.2
   taurine + (5-L-Glutamyl)-peptide <-> a peptide + 5-Glutamyl-taurine  (intracellular)
   Genes: RA0C_0436

Genes: RA0C_0078, RA0C_0436, RA0C_1072, RA0C_0315, RA0C_0918, RA0C_1393